A KEGG organism pathway
Organism: Epilithonimonas zeae (Prokaryotes > Bacteria > Bacteroidota > Epilithonimonas)
The steps and any description are KEGG's general ones. This genome's genes are matched to them by orthology.

## Reaction sequence 1
1) D-Ribulose 5-phosphate => D-Arabinose 5-phosphate. D-Arabinose 5-phosphate <=> D-Ribulose 5-phosphate (R01530, EC 5.3.1.13). Catalysed by arabinose-5-phosphate isomerase: KI430_03825.
2) D-Arabinose 5-phosphate => 3-Deoxy-D-manno-octulosonate 8-phosphate. 3-Deoxy-D-manno-octulosonate 8-phosphate + Orthophosphate <=> Phosphoenolpyruvate + D-Arabinose 5-phosphate + H2O (R03254, EC 2.5.1.55). Catalysed by 2-dehydro-3-deoxyphosphooctonate aldolase (KDO 8-P synthase): kdsA (KI430_08030).
3) 3-Deoxy-D-manno-octulosonate 8-phosphate => 3-Deoxy-D-manno-octulosonate. 3-Deoxy-D-manno-octulosonate 8-phosphate + H2O <=> 3-Deoxy-D-manno-octulosonate + Orthophosphate (R03350, EC 3.1.3.45). Catalysed by 3-deoxy-D-manno-octulosonate 8-phosphate phosphatase (KDO 8-P phosphatase): KI430_12355.
4) 3-Deoxy-D-manno-octulosonate => CMP-3-deoxy-D-manno-octulosonate. CTP + 3-Deoxy-D-manno-octulosonate <=> Diphosphate + CMP-3-deoxy-D-manno-octulosonate (R03351, EC 2.7.7.38). Catalysed by 3-deoxy-manno-octulosonate cytidylyltransferase (CMP-KDO synthetase): kdsB (KI430_04740).

## Reaction sequence 2
1) D-Glucose 1-phosphate => dTDP-glucose. dTTP + D-Glucose 1-phosphate <=> Diphosphate + dTDP-glucose (R02328, EC 2.7.7.24). Catalysed by glucose-1-phosphate thymidylyltransferase: rfbA (KI430_11955), KI430_15805.
2) dTDP-glucose => dTDP-4-oxo-6-deoxy-D-glucose. dTDP-glucose <=> dTDP-4-oxo-6-deoxy-D-glucose + H2O (R06513, EC 4.2.1.46). Catalysed by dTDP-glucose 4,6-dehydratase: rfbB (KI430_11950).
3) dTDP-4-oxo-6-deoxy-D-glucose <=> dTDP-4-dehydro-beta-L-rhamnose (R06514, EC 5.1.3.13). Catalysed by dTDP-4-dehydrorhamnose 3,5-epimerase: rfbC (KI430_17440).
4) dTDP-4-dehydro-beta-L-rhamnose => dTDP-L-rhamnose. dTDP-L-rhamnose + NADP+ <=> dTDP-4-dehydro-beta-L-rhamnose + NADPH + H+ (R02777, EC 1.1.1.133). Catalysed by dTDP-4-dehydrorhamnose reductase: rfbD (KI430_11195).

## Reaction sequence 3
1) UDP-N-acetyl-alpha-D-glucosamine => UDP-N-acetyl-2-amino-2-deoxy-D-glucuronate. UDP-N-acetyl-alpha-D-glucosamine + 2 NAD+ + H2O <=> UDP-N-acetyl-2-amino-2-deoxy-D-glucuronate + 2 NADH + 2 H+ (R00421, EC 1.1.1.136). Catalysed by UDP-N-acetyl-D-glucosamine/UDP-N-acetyl-D-galactosamine dehydrogenase: KI430_12055.
2) UDP-N-acetyl-2-amino-2-deoxy-D-glucuronate <=> UDP-N-acetyl-D-galactosaminuronic acid (R08706, EC 5.1.3.45). Catalysed by UDP-N-acetylglucosamine/UDP-N-acetyl-alpha-D-glucosaminouronate 4-epimerase: KI430_12050.
3) From the substrate of step 1: UDP-N-acetyl-alpha-D-glucosamine <=> UDP-N-acetyl-D-galactosamine (R00418, EC 5.1.3.7). Catalysed by UDP-N-acetylglucosamine/UDP-N-acetyl-alpha-D-glucosaminouronate 4-epimerase: KI430_12050.
4) UDP-N-acetyl-D-galactosamine => UDP-N-acetyl-D-galactosaminuronic acid. UDP-N-acetyl-D-galactosamine + 2 NAD+ + H2O <=> UDP-N-acetyl-D-galactosaminuronic acid + 2 NADH + 2 H+ (R06894, EC 1.1.1.-). Catalysed by UDP-N-acetyl-D-glucosamine/UDP-N-acetyl-D-galactosamine dehydrogenase: KI430_12055.

## Reaction sequence 4
1) D-Fructose 6-phosphate <=> D-Mannose 6-phosphate. D-Mannose 6-phosphate <=> D-Fructose 6-phosphate (R00772, EC 5.3.1.8). Catalysed by mannose-6-phosphate isomerase: KI430_15120.
2) D-Mannose 6-phosphate <=> D-Mannose 1-phosphate (R01818, EC 5.4.2.8). Catalysed by phosphomannomutase: glmM (KI430_14430).
3) D-Mannose 1-phosphate => GDP-mannose. GTP + D-Mannose 1-phosphate <=> Diphosphate + GDP-mannose (R00885, EC 2.7.7.13). Catalysed by mannose-1-phosphate guanylyltransferase: KI430_13480.

## Reaction sequence 5
1) alpha-D-Galactose => alpha-D-Galactose 1-phosphate. ATP + alpha-D-Galactose <=> ADP + alpha-D-Galactose 1-phosphate (R01092, EC 2.7.1.6). Catalysed by galactokinase: galK (KI430_00330).
2) alpha-D-Galactose 1-phosphate => UDP-alpha-D-galactose. UDP-glucose + alpha-D-Galactose 1-phosphate <=> D-Glucose 1-phosphate + UDP-alpha-D-galactose (R00955, EC 2.7.7.12). Catalysed by UDPglucose--hexose-1-phosphate uridylyltransferase: KI430_00335.

## Reaction sequence 6
1) GDP-mannose => GDP-4-dehydro-6-deoxy-D-mannose. GDP-mannose <=> GDP-4-dehydro-6-deoxy-D-mannose + H2O (R00888, EC 4.2.1.47). Catalysed by GDPmannose 4,6-dehydratase: gmd (KI430_11985).
2) GDP-4-dehydro-6-deoxy-D-mannose => GDP-L-fucose. GDP-L-fucose + NADP+ <=> GDP-4-dehydro-6-deoxy-D-mannose + NADPH + H+ (R05692, EC 1.1.1.271). Catalysed by GDP-L-fucose synthase: KI430_11980.

## Reaction sequence 7
1) UDP-glucose => UDP-glucuronate. UDP-glucose + H2O + 2 NAD+ <=> UDP-glucuronate + 2 NADH + 2 H+ (R00286, EC 1.1.1.22). Catalysed by UDPglucose 6-dehydrogenase: KI430_11945.
2) UDP-glucuronate <=> UDP-D-galacturonate (R01385, EC 5.1.3.6). Catalysed by UDP-glucuronate 4-epimerase: KI430_12275.

## Reaction sequence 8 (genes listed for only part of it)
1) D-Fructose 6-phosphate => D-Glucosamine 6-phosphate. L-Glutamine + D-Fructose 6-phosphate <=> L-Glutamate + D-Glucosamine 6-phosphate (R00768, EC 2.6.1.16). Catalysed by glutamine---fructose-6-phosphate transaminase (isomerizing): glmS (KI430_16515).
2) D-Glucosamine 6-phosphate => alpha-D-Glucosamine 1-phosphate. Reaction R02060. No gene is listed for this step.
3) alpha-D-Glucosamine 1-phosphate => N-Acetyl-alpha-D-glucosamine 1-phosphate. Reaction R05332. No gene is listed for this step.
4) N-Acetyl-alpha-D-glucosamine 1-phosphate => UDP-N-acetyl-alpha-D-glucosamine. Reaction R00416. No gene is listed for this step.
5) UDP-N-acetyl-alpha-D-glucosamine => UDP-N-acetyl-3-(1-carboxyvinyl)-D-glucosamine. Phosphoenolpyruvate + UDP-N-acetyl-alpha-D-glucosamine <=> UDP-N-acetyl-3-(1-carboxyvinyl)-D-glucosamine + Orthophosphate (R00660, EC 2.5.1.7). Catalysed by UDP-N-acetylglucosamine 1-carboxyvinyltransferase: murA (KI430_17260).
6) UDP-N-acetyl-3-(1-carboxyvinyl)-D-glucosamine => UDP-N-acetylmuramate. UDP-N-acetylmuramate + NAD+ <=> UDP-N-acetyl-3-(1-carboxyvinyl)-D-glucosamine + NADH + H+ (R03191, EC 1.3.1.98). Catalysed by UDP-N-acetylmuramate dehydrogenase: murB (KI430_17215). Alternatively: UDP-N-acetylmuramate + NADP+ <=> UDP-N-acetyl-3-(1-carboxyvinyl)-D-glucosamine + NADPH + H+ (R03192, EC 1.3.1.98). Catalysed by UDP-N-acetylmuramate dehydrogenase: murB.

## Reaction sequence 9 (genes listed for only part of it)
1) alpha-D-Glucose => alpha-D-Glucose 6-phosphate. ATP + alpha-D-Glucose <=> ADP + alpha-D-Glucose 6-phosphate (R01786, EC 2.7.1.2). Catalysed by glucokinase: KI430_12305.
2) alpha-D-Glucose 6-phosphate => D-Glucose 1-phosphate. D-Glucose 1-phosphate <=> alpha-D-Glucose 6-phosphate (R00959, EC 5.4.2.2). Catalysed by phosphoglucomutase: KI430_04755.
3) D-Glucose 1-phosphate => UDP-glucose. Reaction R00289. No gene is listed for this step.

## Reaction sequence 10 (genes listed for only part of it)
1) 1,6-Anhydro-N-acetyl-beta-muramate => N-Acetylmuramic acid 6-phosphate. ATP + 1,6-Anhydro-N-acetyl-beta-muramate + H2O <=> ADP + N-Acetylmuramic acid 6-phosphate (R12755, EC 2.7.1.170). Catalysed by anhydro-N-acetylmuramic acid kinase: KI430_08685.
2) N-Acetylmuramic acid 6-phosphate => N-Acetylmuramate. Reaction R11785. No gene is listed for this step.
3) N-Acetylmuramate => N-Acetylmuramic acid alpha-1-phosphate. Reaction R11024. No gene is listed for this step.
4) N-Acetylmuramic acid alpha-1-phosphate => UDP-N-acetylmuramate. N-Acetylmuramic acid alpha-1-phosphate + UTP <=> UDP-N-acetylmuramate + Diphosphate (R11025, EC 2.7.7.99). Catalysed by N-acetyl-alpha-D-muramate 1-phosphate uridylyltransferase: KI430_10975.

## Further reactions
- UDP-2-acetamido-2-deoxy-alpha-D-ribo-hex-3-uluronate => UDP-2-acetamido-3-amino-2,3-dideoxy-alpha-D-glucuronate. UDP-2-acetamido-2-deoxy-alpha-D-ribo-hex-3-uluronate + L-Glutamate <=> UDP-2-acetamido-3-amino-2,3-dideoxy-alpha-D-glucuronate + 2-Oxoglutarate (R10141, EC 2.6.1.98). Catalysed by UDP-2-acetamido-2-deoxy-ribo-hexuluronate aminotransferase: KI430_05510.
- UDP-glucose <=> UDP-alpha-D-galactose (R00291, EC 5.1.3.2). Catalysed by UDP-glucose 4-epimerase: galE (KI430_05505).
- D-Glucose 1-phosphate => ADP-glucose. ATP + D-Glucose 1-phosphate <=> Diphosphate + ADP-glucose (R00948, EC 2.7.7.27). Catalysed by glucose-1-phosphate adenylyltransferase: KI430_05960.
- dTDP-6-deoxy-beta-L-talose <=> dTDP-L-rhamnose (R10279, EC 5.1.3.25). Catalysed by dTDP-L-rhamnose 4-epimerase: KI430_17400.
- alpha-D-Glucose 6-phosphate <=> D-Fructose 6-phosphate (R13199, EC 5.3.1.9). Catalysed by glucose-6-phosphate isomerase: pgi (KI430_12705).
- D-Fructose => D-Fructose 6-phosphate. ATP + D-Fructose <=> ADP + D-Fructose 6-phosphate (R00760, EC 2.7.1.4). Catalysed by fructokinase: KI430_05375.

This pathway is Biosynthesis of nucleotide sugars - Epilithonimonas zeae.
KEGG pathway eze01250
Class: Pathway map

## Modules complete in this genome
- CMP-KDO biosynthesis, ribulose-5P => CMP-KDO (M00063)
- UDP-Gal biosynthesis, Gal => UDP-Gal (M00554)
- dTDP-L-Rha biosynthesis, Glc-1P => dTDP-L-Rha (M00793)
- GDP-L-Fuc biosynthesis, GDP-Man => GDP-L-Fuc (M01016)
- UDP-GalNAcA biosynthesis, UDP-GlcNAc => UDP-GalNAcA (M01036)
- UDP-GlcA/GalA biosynthesis, UDP-Glc => UDP-GlcA => UDP-GalA (M00999)
- GDP-Man biosynthesis, Fru-6P => GDP-Man (M01000)
